Cardiolipin Biosynthesis CL(i-14:0/15:0/15:0/18:0) (PW317743)

Organism: Mus musculus
Category: Metabolic
Propagated by homology from PW234693

Description:
Cardiolipin (CL) is an important component of the inner mitochondrial membrane where it constitutes about 20% of the total lipid composition. It is essential for the optimal function of numerous enzymes that are involved in mitochondrial energy metabolism (Wikipedia). Cardiolipin biosynthesis occurs mainly in the mitochondria, but there also exists an alternative synthesis route for CDP-diacylglycerol that takes place in the endoplasmic reticulum. This second route may supplement this pathway. All membrane-localized enzymes are coloured dark green in the image. First, dihydroxyacetone phosphate (or glycerone phosphate) from glycolysis is used by the cytosolic enzyme glycerol-3-phosphate dehydrogenase [NAD(+)] to synthesize sn-glycerol 3-phosphate. Second, the mitochondrial outer membrane enzyme glycerol-3-phosphate acyltransferase esterifies an acyl-group to the sn-1 position of sn-glycerol 3-phosphate to form 1-acyl-sn-glycerol 3-phosphate (lysophosphatidic acid or LPA). Third, the enzyme 1-acyl-sn-glycerol-3-phosphate acyltransferase converts LPA into phosphatidic acid (PA or 1,2-diacyl-sn-glycerol 3-phosphate) by esterifying an acyl-group to the sn-2 position of the glycerol backbone. PA is then transferred to the inner mitochondrial membrane to continue cardiolipin synthesis. Fourth, magnesium-dependent phosphatidate cytidylyltransferase catalyzes the conversion of PA into CDP-diacylglycerol. Fifth, CDP-diacylglycerol--glycerol-3-phosphate 3-phosphatidyltransferase synthesizes phosphatidylglycerophosphate (PGP). Sixth, phosphatidylglycerophosphatase and protein-tyrosine phosphatase dephosphorylates PGP to form phosphatidylglycerol (PG). Last, cardiolipin synthase catalyzes the synthesis of cardiolipin by transferring a phosphatidyl group from a second CDP-diacylglycerol to PG. It requires a divalent metal cation cofactor.

Reactions among these elements:
1. Dihydroxyacetone phosphate + NADH => Glycerol 3-phosphate + NAD; enzyme: Glycerol-3-phosphate dehydrogenase [NAD(+)], cytoplasmic (Gpd1)
2. Isotetradecanoyl-CoA + Glycerol 3-phosphate => Coenzyme A + LysoPA(i-14:0/0:0); enzyme: Glycerol-3-phosphate acyltransferase

Proteins:
Glycerol-3-phosphate dehydrogenase [NAD(+)], cytoplasmic (Gpd1, P13707); Glycerol-3-phosphate dehydrogenase [NAD(+)], cytoplasmic (Gpd1, Q5DTS5); 1-Acyl-sn-glycerol-3-phosphate acyltransferase epsilon (Agpat5, Q9D1E8); 1-acyl-sn-glycerol-3-phosphate acyltransferase epsilon (Agpat5, Q8CGN6); Phosphatidate cytidylyltransferase 2 (Cds2, Q99L43); Phosphatidate cytidylyltransferase 2 (Cds2, Q6NSU1); CDP-diacylglycerol--glycerol-3-phosphate 3-phosphatidyltransferase, mitochondrial (Pgs1, Q8BHF7); CDP-diacylglycerol--glycerol-3-phosphate 3-phosphatidyltransferase, mitochondrial (Pgs1, Q8R4R7); Phosphatidylglycerophosphatase and protein-tyrosine phosphatase 1 (Ptpmt1, Q66GT5); Phosphatidylglycerophosphatase and protein-tyrosine phosphatase 1 (Ptpmt1, Q9D622); Glycerol-3-phosphate acyltransferase; Cardiolipin synthase

Genes in the diagram:
Gpam, Crls1

Metabolites:
CDP-DG(15:0/18:0); Coenzyme A; Cytidine monophosphate; Cytidine triphosphate; Dihydroxyacetone phosphate; Glycerol 3-phosphate; Hydrogen Ion; Isotetradecanoyl-CoA; LysoPA(i-14:0/0:0); NAD; NADH; Pentadecanoyl-CoA; PG(16:0/16:0); Phosphate; Pyrophosphate; Water